One subsystem of Citrobacter_portucalensis_Metacyc (JunGeng/Microbiota-D3), a genome-scale metabolic model of Citrobacter portucalensis: 5 reactions and 7 genes.

reaction | equation | compartment | EC | gene rule | PMID
glucosamine 6-phosphate isomerase;glucosamine-6-phosphate deaminase | alpha-D-glucosamine 6-phosphate + H2O ⇌ ammonium + beta-D-fructofuranose 6-phosphate | system | 3.5.99.6 | WP_003022803.1 | -
phosphohexose isomerase;phosphoglucose isomerase;glucose-6-phosphate isomerase;Glucose-6-phosphate isomerase;glucose 6-phosphate isomerase | D-glucose-6-phosphate ⇌ beta-D-fructofuranose 6-phosphate | system | 5.3.1.9 | pgi | -
glucokinase;alpha-D-glucopyranose 6-kinase;ATP:D-glucose 6-phosphotransferase;hexokinase | ATP + D-Glucose → ADP + D-glucose-6-phosphate + H+ | system | 2.7.1.1, 2.7.1.2 | glk or WP_003832888.1 or WP_079934610.1 | -
UDP-N-acetylglucosamine pyrophosphorylase;N-acetylglucosamine-1-phosphate uridylyltransferase;N-acetylglucosamine-1-phosphate uridyltransferase;UDP-N-acetylglucosamine diphosphorylase | N-acetyl-alpha-D-glucosamine 1-phosphate + H+ + UTP → diphosphate + UDP-N-acetyl-alpha-D-glucosamine | system | 2.7.7.23 | WP_008786550.1 | -
UDP-N-acetylglucosamine C4-epimerase;UDP-N-acetylgalactosamine 4-epimerase;UDP-N-acetylglucosamine 4-epimerase;UDP-N-acetylglucosamine 4'-epimerase;UDP-N-acetyl-glucosamine 4-epimerase | UDP-N-acetyl-alpha-D-glucosamine ⇌ UDP-N-acetyl-alpha-D-galactosamine | system | 5.1.3.7 | WP_079934242.1 | -

Subsystem: UDP-N-acetyl-D-galactosamine biosynthesis II